KBase model GCF_000015405.1: Lysine biosynthesis
Organism: Mycobacterium sp. KMS
8 reactions and 5 genes.
The model file names no subsystems; reactions are grouped by the subsystem or pathway that their identifiers have in BiGG, VMH, KEGG or MetaCyc, so a group may be only a fragment of its pathway.

1. rxn03012, EC 3.5.99.-
   L-2-Amino-6-oxopimelate → H2O + H+ + tetrahydrodipicolinate  (cytosol)

2. Succinyl-CoA:2,3,4,5-tetrahydropyridine-2,6-dicarboxylate N-succinyltransferase, EC 2.3.1.117
   CoA + N-Succinyl-L-2-amino-6-oxopimelate → H2O + Succinyl-CoA + tetrahydrodipicolinate  (cytosol)
   Genes: MKMS_RS20405

3. N-Succinyl-LL-2,6-diaminoheptanedioate amidohydrolase, EC 3.5.1.18
   H2O + N-Succinyl-L-2,6-diaminopimelate ⇌ Succinate + LL-2,6-Diaminopimelate  (cytosol)
   Genes: MKMS_RS20400

4. LL-2,6-Diaminoheptanedioate 2-epimerase, EC 5.1.1.7
   LL-2,6-Diaminopimelate ⇌ meso-2,6-Diaminopimelate  (cytosol)
   Genes: MKMS_RS10970

5. UDP-N-acetylmuramoyl-L-alanyl-D-glutamate:(L)-meso-2,6-diaminoheptanedioate gamma-ligase (ADP-forming), EC 6.3.2.13
   ATP + meso-2,6-Diaminopimelate + UDP-N-acetylmuramoyl-L-alanyl-D-glutamate → ADP + Phosphate + H+ + UDP-N-acetylmuramoyl-L-alanyl-D-gamma-glutamyl-meso-2-6-diaminopimelate  (cytosol)
   Genes: MKMS_RS16570

6. UDP-N-acetylmuramoyl-L-alanyl-D-glutamyl-meso-2,6-diaminoheptanedioate:D-alanyl-D-alanine ligase(ADP-forming), EC 6.3.2.10, 6.3.2.15
   ATP + Ala-Ala + UDP-N-acetylmuramoyl-L-alanyl-D-gamma-glutamyl-meso-2-6-diaminopimelate → ADP + Phosphate + H+ + UDP-N-acetylmuramoyl-L-alanyl-D-glutamyl-6-carboxy-L-lysyl-D-alanyl- D-alanine  (cytosol)

7. meso-2,6-diaminoheptanedioate carboxy-lyase (L-lysine-forming), EC 4.1.1.20
   H+ + meso-2,6-Diaminopimelate → CO2 + L-Lysine  (cytosol)
   Genes: MKMS_RS19825

8. 2,3,4,5-Tetrahydrodipicolinate:NADP+ oxidoreductase, EC 1.3.1.26
   NADPH + H+ + Dihydrodipicolinate → NADP + tetrahydrodipicolinate  (cytosol)